Riboflavin metabolism in Clostridium botulinum B str. Eklund 17B (NRP)
Subsystem of KBase model GCF_000020165.1, a genome-scale metabolic model of Clostridium botulinum B str. Eklund 17B (NRP). It holds 9 reactions and 5 genes.
The model file names no subsystems; reactions are grouped by the subsystem or pathway that their identifiers have in BiGG, VMH, KEGG or MetaCyc, so a group may be only a fragment of its pathway.

1. D-ribulose 5-phosphate formate-lyase (L-3,4-dihydroxybutan-2-one 4-phosphate-forming) (rxn05040_c0), EC 4.1.99.12
   D-Ribulose5-phosphate => Formate + H+ + 3-4-dihydroxy-2-butanone4-phosphate  (cytosol)
   Genes: CLL_RS23885

2. 5-amino-6-(D-ribitylamino)uracil butanedionetransferase (rxn03080_c0), EC 2.5.1.78
   4--1-D-Ribitylamino-5-aminouracil + 3-4-dihydroxy-2-butanone4-phosphate <=> 2 H2O + Phosphate + H+ + 6-7-Dimethyl-8--1-D-ribityllumazine  (cytosol)
   Genes: CLL_RS23890

3. 6,7-Dimethyl-8-(1-D-ribityl)lumazine:6,7-dimethyl-8-(1-D-ribityl)lumazine 2,3-butanediyltransferase (rxn00048_c0), EC 2.5.1.9
   H+ + 2 6-7-Dimethyl-8--1-D-ribityllumazine => Riboflavin + 4--1-D-Ribitylamino-5-aminouracil  (cytosol)
   Genes: CLL_RS23880

4. ATP:riboflavin 5'-phosphotransferase (rxn00392_c0), EC 2.7.1.26
   ATP + Riboflavin <=> ADP + FMN + H+  (cytosol)
   Genes: CLL_RS23785

5. ATP:FMN adenylyltransferase (rxn00122_c0), EC 2.7.7.2
   ATP + FMN => PPi + FAD  (cytosol)
   Genes: CLL_RS23785

6. GTP 7,8-8,9-dihydrolase (diphosphate-forming) (rxn00300_c0), EC 3.5.4.25
   3 H2O + GTP => PPi + Formate + 3 H+ + 2,5-Diamino-6-(5'-phosphoribosylamino)-4-pyrimidineone  (cytosol)
   Genes: CLL_RS23885

7. 2,5-Diamino-6-hydroxy-4-(5-phosphoribosylamino)-pyrimidine 2-aminohydrolase (rxn02475_c0), EC 3.5.4.26
   H2O + H+ + 2,5-Diamino-6-(5'-phosphoribosylamino)-4-pyrimidineone => NH3 + 5-Amino-6--5-phosphoribosylaminouracil  (cytosol)
   Genes: CLL_RS23875

8. 5-amino-6-(5-phosphoribitylamino)uracil:NADP+ 1'-oxidoreductase (rxn02474_c0), EC 1.1.1.193
   NADP + 5-Amino-6--5-phosphoribitylaminouracil <=> NADPH + H+ + 5-Amino-6--5-phosphoribosylaminouracil  (cytosol)
   Genes: CLL_RS23875

9. pyrimidine phosphatase (rxn05039_c0), EC 3.1.3.-, 3.1.3.104
   H2O + 5-Amino-6--5-phosphoribitylaminouracil => Phosphate + 4--1-D-Ribitylamino-5-aminouracil  (cytosol)